Sphingolipid metabolism in Staphylococcus epidermidis NIHLM031
Subsystem of AGORA2 Staphylococcus epidermidis NIHLM031, a genome-scale metabolic model of Staphylococcus epidermidis NIHLM031, version 2.01. It holds 3 reactions and 3 genes.

reaction | equation | compartment | EC | gene rule | PMID
HMR_0795: Sphingomyelin Phosphodiesterase | Water + sphingomyelin betaine -> choline phosphate(1-) + N-acylsphingosine + proton | cytosol | 3.1.4.12 | HMPREF9980_RS04885 or HMPREF9980_RS10805 | -
r0789: S-Adenosyl-L-Methionine:Phosphodimethylethanolamine N-Methyltransferase | Phosphodimethylethanolamine + S-Adenosyl-L-methionine <-> S-Adenosyl-L-homocysteine + choline phosphate(1-) | cytosol | 2.1.1.103 | WP_002501205.1 | -
r0788: S-Adenosyl-L-Methionine:Methylethanolamine Phosphate N-Methyltransferase | N-methylethanolaminium phosphate(1-) + S-Adenosyl-L-methionine <-> Phosphodimethylethanolamine + S-Adenosyl-L-homocysteine + 2 proton | cytosol | 2.1.1.103 | WP_002501205.1 | -

Genes: HMPREF9980_RS04885, HMPREF9980_RS10805, WP_002501205.1